# Cardiolipin Biosynthesis CL(i-12:0/i-22:0/i-18:0/i-13:0) (SMP0054516, PW055424)

Organism: Homo sapiens
Category: Disease

## Summary
Cardiolipin (CL) is an important component of the inner mitochondrial membrane where it constitutes about 20% of the total lipid composition. It is essential for the optimal function of numerous enzymes that are involved in mitochondrial energy metabolism. (Wikipedia) Cardiolipin biosynthesis occurs mainly in the mitochondria, but there also exists an alternative synthesis route for CDP-diacylglycerol that takes place in the endoplasmic reticulum. This second route may supplement this pathway. All membrane-localized enzymes are coloured dark green in the image. First, dihydroxyacetone phosphate (or glycerone phosphate) from glycolysis is used by the cytosolic enzyme glycerol-3-phosphate dehydrogenase [NAD(+)] to synthesize sn-glycerol 3-phosphate. Second, the mitochondrial outer membrane enzyme glycerol-3-phosphate acyltransferase esterifies an acyl-group to the sn-1 position of sn-glycerol 3-phosphate to form 1-acyl-sn-glycerol 3-phosphate (lysophosphatidic acid or LPA). Third, the enzyme 1-acyl-sn-glycerol-3-phosphate acyltransferase converts LPA into phosphatidic acid (PA or 1,2-diacyl-sn-glycerol 3-phosphate) by esterifying an acyl-group to the sn-2 position of the glycerol backbone. PA is then transferred to the inner mitochondrial membrane to continue cardiolipin synthesis. Fourth, magnesium-dependent phosphatidate cytidylyltransferase catalyzes the conversion of PA into CDP-diacylglycerol. Fifth, CDP-diacylglycerol--glycerol-3-phosphate 3-phosphatidyltransferase synthesizes phosphatidylglycerophosphate (PGP). Sixth, phosphatidylglycerophosphatase and protein-tyrosine phosphatase dephosphorylates PGP to form phosphatidylglycerol (PG). Last, cardiolipin synthase catalyzes the synthesis of cardiolipin by transferring a phosphatidyl group from a second CDP-diacylglycerol to PG. It requires a divalent metal cation cofactor. Newly synthesized cardiolipins undergo remodeling, a process carried out by the enzyme tafazzin. A mutated tafazzin gene disrupts this post-synthetic remodeling and causes Barth syndrome (BTHS), an X-linked human disease (PMID: 16973164). BTHS patients seem to lack acyl specificity and consequently, many potential cardiolipin species can exist (PMID: 16226238).

## Steps
1. NADH + Dihydroxyacetone phosphate + Hydrogen Ion => NAD + Glycerol 3-phosphate; enzyme: Glycerol-3-phosphate dehydrogenase [NAD(+)], cytoplasmic (GPD1)
2. Isododecanoyl-CoA + Glycerol 3-phosphate => Coenzyme A + LPA(i-12:0/0:0); enzyme: Glycerol-3-phosphate acyltransferase 1, mitochondrial (GPAM)
3. LPA(i-12:0/0:0) + Isodocosanoyl-CoA => Coenzyme A + PA(i-12:0/i-22:0); enzyme: 1-acyl-sn-glycerol-3-phosphate acyltransferase epsilon (AGPAT5)
4. PA(i-12:0/i-22:0) + Cytidine triphosphate => CDP-DG(i-12:0/i-22:0) + Pyrophosphate; enzyme: Phosphatidate cytidylyltransferase 2 (CDS2); EC 2.7.7.41
5. CDP-DG(i-12:0/i-22:0) + Glycerol 3-phosphate => Cytidine monophosphate + PGP(i-12:0/i-22:0); enzyme: CDP-diacylglycerol--glycerol-3-phosphate 3-phosphatidyltransferase, mitochondrial (PGS1); EC 2.7.8.5
6. Water + PGP(i-12:0/i-22:0) => PG(i-12:0/i-22:0) + Phosphate; enzyme: Phosphatidylglycerophosphatase and protein-tyrosine phosphatase 1 (PTPMT1)
7. PG(i-12:0/i-22:0) + CDP-DG(i-18:0/i-13:0) => Cytidine monophosphate + CL(i-12:0/i-22:0/i-18:0/i-13:0); enzyme: Cardiolipin synthase (CRLS1)

## Linked pathways
Glycolysis via Dihydroxyacetone phosphate

## Proteins
Phosphatidate cytidylyltransferase 2 (CDS2, O95674); Cardiolipin synthase (CRLS1, Q9UJA2); CDP-diacylglycerol--glycerol-3-phosphate 3-phosphatidyltransferase, mitochondrial (PGS1, Q32NB8); Glycerol-3-phosphate acyltransferase 1, mitochondrial (GPAM, Q9HCL2); Glycerol-3-phosphate dehydrogenase [NAD(+)], cytoplasmic (GPD1, P21695); Phosphatidylglycerophosphatase and protein-tyrosine phosphatase 1 (PTPMT1, Q8WUK0); 1-acyl-sn-glycerol-3-phosphate acyltransferase epsilon (AGPAT5, Q9NUQ2)

## Metabolites
CDP-DG(i-12:0/i-22:0); CDP-DG(i-18:0/i-13:0); CL(i-12:0/i-22:0/i-18:0/i-13:0); Coenzyme A; Cytidine monophosphate; Cytidine triphosphate; Dihydroxyacetone phosphate; Glycerol 3-phosphate; Hydrogen Ion; Isodocosanoyl-CoA; Isododecanoyl-CoA; LPA(i-12:0/0:0); NAD; NADH; PA(i-12:0/i-22:0); PG(i-12:0/i-22:0); PGP(i-12:0/i-22:0); Phosphate; Pyrophosphate; Water

## References
PMID 16678169, PMID 21173190, PMID 22409430, PMID 18238778, PMID 16460752, PMID 24549054, PMID 7772607, PMID 14702039, PMID 17974005